AGORA2 Escherichia coli KTE57: Aminosugar metabolism
Organism: Escherichia coli KTE57
18 reactions and 35 genes.

reaction | equation | compartment | EC | gene rule | PMID
N-Acetylneuraminate lyase | N-acetylneuraminate → N-acetyl-D-mannosamine + Pyruvate | cytosol | 4.1.3.3 | (WP_000224714.1 or A1SM_RS19800 or A1SM_RS18250 or WP_001149834.1) or (WP_000224714.1 or A1SM_RS19800 or WP_001149834.1 or A1SM_RS18250) | -
N-Acetyl-D-Mannosamine Kinase | N-acetyl-D-mannosamine + ATP → N-acetyl-D-mannosamine 6-phosphate(2-) + ADP + proton | cytosol | 2.7.1.60 | WP_000629094.1 or WP_000209057.1 or A1SM_RS19785 or A1SM_RS18245 | -
N-acetylmannosamine 6-phosphate epimerase | N-acetyl-D-mannosamine 6-phosphate(2-) ⇌ N-acetyl-D-glucosamine 6-phosphate(2-) | cytosol | 5.1.3.9 | A1SM_RS19790 | -
Phosphoacetylglucosamine Mutase | N-acetyl-D-glucosamine 6-phosphate(2-) ⇌ N-Acetyl-D-glucosamine 1-phosphate | cytosol | 5.4.2.3 | WP_000816460.1 or WP_001539925.1 or A1SM_RS21985 | -
UDP-N-Acetylglucosamine Diphosphorylase | N-Acetyl-D-glucosamine 1-phosphate + proton + UTP → Diphosphate + UDP-N-acetyl-alpha-D-glucosamine(2-) | cytosol | 2.7.7.23 | 1182664.3.4666_5_4.peg | -
UDP-N-acetylglucosamine 2-epimerase | UDP-N-acetyl-alpha-D-glucosamine(2-) ⇌ UDP-N-acetyl-D-mannosamine | cytosol | 5.1.3.14 | WP_000866670.1 or A1SM_RS01505 | -
UDP-N-acetyl-D-mannosamine oxidoreductase | Water + 2 Nicotinamide adenine dinucleotide + UDP-N-acetyl-D-mannosamine → 3 proton + 2 Nicotinamide adenine dinucleotide - reduced + UDP-N-acetyl-D-mannosaminouronate | cytosol | 1.1.1.336 | WP_000006615.1 or A1SM_RS01500 | -
UDP-N-acetyl-D-glucosamine 2-epimerase (Hydrolysis) | Water + UDP-N-acetyl-alpha-D-glucosamine(2-) ⇌ N-acetyl-D-mannosamine + proton + UDP | cytosol | 3.2.1.183, 5.1.3.14, 5.1.3.7 | WP_000866670.1 or A1SM_RS01505 | -
N-Acetyl-D-mannosamine 6-phosphate hydrolase | N-acetyl-D-mannosamine + hydrogenphosphate ⇌ N-acetyl-D-mannosamine 6-phosphate(2-) + Water | cytosol | - | WP_001538879.1 | -
UDP-N-Acetylglucosamine 4-Epimerase | UDP-N-acetyl-alpha-D-glucosamine(2-) ⇌ UDP-N-acetyl-D-galactosamine(2-) | cytosol | 5.1.3.7 | A1SM_RS13680 or (A1SM_RS13680 or WP_001265443.1) | -
UDP-N-acetylglucosamine acyltransferase | (R)-3-Hydroxytetradecanoyl-[acyl-carrier protein] + UDP-N-acetyl-alpha-D-glucosamine(2-) ⇌ acyl carrier protein + UDP-3-O-(3-hydroxytetradecanoyl)-N-acetylglucosamine | cytosol | 2.3.1.129 | WP_000565966.1 or A1SM_RS20990 | -
UDP-N-acetylglucosamine 1-carboxyvinyltransferase (EC 2.5.1.7) | Phosphoenolpyruvate + UDP-N-acetyl-alpha-D-glucosamine(2-) ⇌ hydrogenphosphate + UDP-N-acetyl-3-O-(1-carboxyvinyl)-D-glucosamine | cytosol | 2.5.1.7 | A1SM_RS19655 or WP_000357259.1 | -
N-Acetylglucosamine-6-Phosphate Deacetylase | N-acetyl-D-glucosamine 6-phosphate(2-) + Water → Acetate + D-Glucosamine 6-phosphate | cytosol | 3.5.1.25 | A1SM_RS14030 or WP_000271154.1 or WP_001298321.1 | -
Glucosamine-6-Phosphate Deaminase | D-Glucosamine 6-phosphate + Water → D-Fructose 6-phosphate + Ammonium | cytosol | 3.5.99.6 | WP_000766877.1 or WP_001539811.1 or WP_001538456.1 or A1SM_RS14025 | -
Glutamine-Fructose-6-Phosphate Transaminase | D-Fructose 6-phosphate + L-glutamine → D-Glucosamine 6-phosphate + L-glutamate | cytosol | 2.6.1.16 | 1182664.3.4665.peg | -
Hexosaminidase | N,N-diacetylchitobiose + Water ⇌ 2 N-acetyl-D-glucosamine | cytosol | 3.2.1.52 | WP_000529300.1 | -
UDPglucosamine 4-epimerase | UDP-glucosamine ⇌ UDP-galactosamine | cytosol | - | A1SM_RS13680 or WP_001265443.1 | -
Hexokinase (D-Glucosamine:ATP) | ATP + D-Glucosamine → ADP + D-Glucosamine 6-phosphate + proton | cytosol | 2.7.1.1, 2.7.1.8 | A1SM_RS05980 or WP_001207098.1 | -

Genes: WP_000816460.1, WP_001539925.1, A1SM_RS21985, WP_000224714.1, A1SM_RS19800, A1SM_RS18250, WP_001149834.1, A1SM_RS14030, WP_000271154.1, WP_001298321.1, WP_000529300.1, A1SM_RS19790, WP_000629094.1, WP_000209057.1, A1SM_RS19785, A1SM_RS18245, WP_001538879.1, A1SM_RS13680, WP_001265443.1, WP_000766877.1, WP_001539811.1, WP_001538456.1, A1SM_RS14025, 1182664.3.4665.peg, A1SM_RS05980, WP_001207098.1, WP_000006615.1, A1SM_RS01500, WP_000866670.1, A1SM_RS01505, WP_000565966.1, A1SM_RS20990, A1SM_RS19655, WP_000357259.1, 1182664.3.4666_5_4.peg